One subsystem of 89153.9 (emmamglass/ProbioticsAndWomensHealth), a genome-scale metabolic model of [Clostridium] hylemonae: 5 reactions and 6 genes.
The model file names no subsystems; reactions are grouped by the subsystem or pathway that their identifiers have in BiGG, VMH, KEGG or MetaCyc, so a group may be only a fragment of its pathway.
Gene identifiers with a prefix, such as ssg:Selsp_0902, appear to be sequence matches in KEGG and can belong to other species.

- R-S-Cysteinylglycine + H2O ⇌ R-S-Alanine + Glycine in the cytosol. Cytosol Aminopeptidase (EC 3.4.11.1, 3.4.11.2, 3.4.11.23), encoded by ssg:Selsp_0902 or csci:HDCHBGLK_03082 or lsd:EMK97_12115.
- Cys-Gly + H2O ⇌ Glycine + L-Cysteine in the cytosol. L-cysteinylglycine dipeptidase (EC 3.4.11.1, 3.4.11.2, 3.4.11.23), encoded by ssg:Selsp_0902 or csci:HDCHBGLK_03082 or lsd:EMK97_12115.
- NADP + Isocitrate → NADPH + CO2 + 2-Oxoglutarate in the cytosol. Isocitrate Dehydrogenase (Nadp+) (EC 1.1.1.42), encoded by rgn:RGna_01445.
- Oxidized glutathione + NADPH + H+ ⇌ NADP + 2 GSH in the cytosol. Glutathione Reductase (Nadph) (EC 1.6.4.2, 1.8.1.7), encoded by llm:llmg_2331.
- H2O2 + 2 GSH → 2 H2O + Oxidized glutathione in the cytosol. GLUTATHIONE PEROXIDASE 6 (EC 1.11.1.9), encoded by cmiu:B1H56_04800.

Genes: ssg:Selsp_0902, csci:HDCHBGLK_03082, lsd:EMK97_12115, llm:llmg_2331, cmiu:B1H56_04800, rgn:RGna_01445

Subsystem: Glutathione metabolism